Fatty acid degradation - Bradyrhizobium sp. SK17
KEGG pathway brk00071
Organism: Bradyrhizobium sp. SK17 (Prokaryotes > Bacteria > Alphaproteobacteria > Bradyrhizobium)
Derived from the reference map by orthology, which does not show that the pathway is active here.
Class: Metabolism > Lipid metabolism

[beta-Oxidation (module M00087, complete in this genome)]
(1) Palmitoyl-CoA => trans-Hexadec-2-enoyl-CoA. Palmitoyl-CoA + FAD <=> trans-Hexadec-2-enoyl-CoA + FADH2 (R01279, EC 1.3.8.7, 1.3.8.8, 1.3.99.-). Catalysed by acyl-CoA dehydrogenase: CWS35_00130, CWS35_03900, CWS35_08585, CWS35_08845, CWS35_17045, CWS35_17935, CWS35_17975, CWS35_20430, CWS35_24855, CWS35_24975, CWS35_24980, CWS35_27875, CWS35_28275, CWS35_35350, CWS35_35550; long-chain-acyl-CoA dehydrogenase: CWS35_24955, CWS35_32870; acyl-CoA dehydrogenase: fadE (CWS35_14005).
(2) trans-Hexadec-2-enoyl-CoA <=> (S)-3-Hydroxyhexadecanoyl-CoA. (S)-3-Hydroxyhexadecanoyl-CoA <=> trans-Hexadec-2-enoyl-CoA + H2O (R04738, EC 4.2.1.17). Catalysed by enoyl-CoA hydratase: CWS35_18440; 3-hydroxyacyl-CoA dehydrogenase / enoyl-CoA hydratase / 3-hydroxybutyryl-CoA epimerase: CWS35_02520, CWS35_14015, CWS35_24950.
(3) (S)-3-Hydroxyhexadecanoyl-CoA <=> 3-Oxopalmitoyl-CoA. (S)-3-Hydroxyhexadecanoyl-CoA + NAD+ <=> 3-Oxopalmitoyl-CoA + NADH + H+ (R04737, EC 1.1.1.35). Catalysed by 3-hydroxyacyl-CoA dehydrogenase / enoyl-CoA hydratase / 3-hydroxybutyryl-CoA epimerase: CWS35_02520, CWS35_14015, CWS35_24950; 3-hydroxyacyl-CoA dehydrogenase: CWS35_02880.
(4) 3-Oxopalmitoyl-CoA <=> Tetradecanoyl-CoA + Acetyl-CoA. Tetradecanoyl-CoA + Acetyl-CoA <=> CoA + 3-Oxopalmitoyl-CoA (R03991, EC 2.3.1.16). Catalysed by acetyl-CoA acyltransferase: CWS35_02870, CWS35_03180, CWS35_12620, CWS35_35910, CWS35_38495.
(5) Tetradecanoyl-CoA => trans-Tetradec-2-enoyl-CoA. Tetradecanoyl-CoA + FAD <=> trans-Tetradec-2-enoyl-CoA + FADH2 (R03990, EC 1.3.8.7, 1.3.8.8, 1.3.99.-). Catalysed by acyl-CoA dehydrogenase: CWS35_00130, CWS35_03900, CWS35_08585, CWS35_08845, CWS35_17045, CWS35_17935, CWS35_17975, CWS35_20430, CWS35_24855, CWS35_24975, CWS35_24980, CWS35_27875, CWS35_28275, CWS35_35350, CWS35_35550; long-chain-acyl-CoA dehydrogenase: CWS35_24955, CWS35_32870; acyl-CoA dehydrogenase: fadE.
(6) trans-Tetradec-2-enoyl-CoA <=> (S)-3-Hydroxytetradecanoyl-CoA. (S)-3-Hydroxytetradecanoyl-CoA <=> trans-Tetradec-2-enoyl-CoA + H2O (R04740, EC 4.2.1.17). Catalysed by enoyl-CoA hydratase: CWS35_18440; 3-hydroxyacyl-CoA dehydrogenase / enoyl-CoA hydratase / 3-hydroxybutyryl-CoA epimerase: CWS35_02520, CWS35_14015, CWS35_24950.
(7) (S)-3-Hydroxytetradecanoyl-CoA <=> 3-Oxotetradecanoyl-CoA. (S)-3-Hydroxytetradecanoyl-CoA + NAD+ <=> 3-Oxotetradecanoyl-CoA + NADH (R04739, EC 1.1.1.35). Catalysed by 3-hydroxyacyl-CoA dehydrogenase / enoyl-CoA hydratase / 3-hydroxybutyryl-CoA epimerase: CWS35_02520, CWS35_14015, CWS35_24950; 3-hydroxyacyl-CoA dehydrogenase: CWS35_02880.
(8) 3-Oxotetradecanoyl-CoA <=> Lauroyl-CoA + Acetyl-CoA. Lauroyl-CoA + Acetyl-CoA <=> CoA + 3-Oxotetradecanoyl-CoA (R03858, EC 2.3.1.16). Catalysed by acetyl-CoA acyltransferase: CWS35_02870, CWS35_03180, CWS35_12620, CWS35_35910, CWS35_38495.
(9) Lauroyl-CoA => 2-trans-Dodecenoyl-CoA. Lauroyl-CoA + FAD <=> 2-trans-Dodecenoyl-CoA + FADH2 (R03857, EC 1.3.8.7, 1.3.8.8, 1.3.99.-). Catalysed by acyl-CoA dehydrogenase: CWS35_00130, CWS35_03900, CWS35_08585, CWS35_08845, CWS35_17045, CWS35_17935, CWS35_17975, CWS35_20430, CWS35_24855, CWS35_24975, CWS35_24980, CWS35_27875, CWS35_28275, CWS35_35350, CWS35_35550; long-chain-acyl-CoA dehydrogenase: CWS35_24955, CWS35_32870; acyl-CoA dehydrogenase: fadE.
(10) 2-trans-Dodecenoyl-CoA <=> (S)-3-Hydroxydodecanoyl-CoA. (S)-3-Hydroxydodecanoyl-CoA <=> 2-trans-Dodecenoyl-CoA + H2O (R04170, EC 4.2.1.17). Catalysed by enoyl-CoA hydratase: CWS35_18440; 3-hydroxyacyl-CoA dehydrogenase / enoyl-CoA hydratase / 3-hydroxybutyryl-CoA epimerase: CWS35_02520, CWS35_14015, CWS35_24950.
(11) (S)-3-Hydroxydodecanoyl-CoA <=> 3-Oxododecanoyl-CoA. (S)-3-Hydroxydodecanoyl-CoA + NAD+ <=> 3-Oxododecanoyl-CoA + NADH + H+ (R04741, EC 1.1.1.35). Catalysed by 3-hydroxyacyl-CoA dehydrogenase / enoyl-CoA hydratase / 3-hydroxybutyryl-CoA epimerase: CWS35_02520, CWS35_14015, CWS35_24950; 3-hydroxyacyl-CoA dehydrogenase: CWS35_02880.
(12) 3-Oxododecanoyl-CoA <=> Decanoyl-CoA + Acetyl-CoA. Decanoyl-CoA + Acetyl-CoA <=> CoA + 3-Oxododecanoyl-CoA (R04742, EC 2.3.1.16). Catalysed by acetyl-CoA acyltransferase: CWS35_02870, CWS35_03180, CWS35_12620, CWS35_35910, CWS35_38495.
(13) Decanoyl-CoA => trans-Dec-2-enoyl-CoA. Decanoyl-CoA + FAD <=> trans-Dec-2-enoyl-CoA + FADH2 (R04754, EC 1.3.8.7, 1.3.8.8, 1.3.99.-). Catalysed by acyl-CoA dehydrogenase: CWS35_00130, CWS35_03900, CWS35_08585, CWS35_08845, CWS35_17045, CWS35_17935, CWS35_17975, CWS35_20430, CWS35_24855, CWS35_24975, CWS35_24980, CWS35_27875, CWS35_28275, CWS35_35350, CWS35_35550; long-chain-acyl-CoA dehydrogenase: CWS35_24955, CWS35_32870; acyl-CoA dehydrogenase: fadE.
(14) trans-Dec-2-enoyl-CoA <=> (S)-Hydroxydecanoyl-CoA. (S)-Hydroxydecanoyl-CoA <=> trans-Dec-2-enoyl-CoA + H2O (R04744, EC 4.2.1.17). Catalysed by enoyl-CoA hydratase: CWS35_18440; 3-hydroxyacyl-CoA dehydrogenase / enoyl-CoA hydratase / 3-hydroxybutyryl-CoA epimerase: CWS35_02520, CWS35_14015, CWS35_24950.
(15) (S)-Hydroxydecanoyl-CoA <=> 3-Oxodecanoyl-CoA. (S)-Hydroxydecanoyl-CoA + NAD+ <=> 3-Oxodecanoyl-CoA + NADH + H+ (R04743, EC 1.1.1.35). Catalysed by 3-hydroxyacyl-CoA dehydrogenase: CWS35_02880.
(16) 3-Oxodecanoyl-CoA <=> Octanoyl-CoA + Acetyl-CoA. Octanoyl-CoA + Acetyl-CoA <=> CoA + 3-Oxodecanoyl-CoA (R03778, EC 2.3.1.16). Catalysed by acetyl-CoA acyltransferase: CWS35_02870, CWS35_03180, CWS35_12620, CWS35_35910, CWS35_38495.
(17) Octanoyl-CoA => trans-Oct-2-enoyl-CoA. Octanoyl-CoA + FAD <=> trans-Oct-2-enoyl-CoA + FADH2 (R03777, EC 1.3.8.7, 1.3.8.8, 1.3.99.-). Catalysed by acyl-CoA dehydrogenase: CWS35_00130, CWS35_03900, CWS35_08585, CWS35_08845, CWS35_17045, CWS35_17935, CWS35_17975, CWS35_20430, CWS35_24855, CWS35_24975, CWS35_24980, CWS35_27875, CWS35_28275, CWS35_35350, CWS35_35550; long-chain-acyl-CoA dehydrogenase: CWS35_24955, CWS35_32870; acyl-CoA dehydrogenase: fadE.
(18) trans-Oct-2-enoyl-CoA <=> (S)-3-Hydroxyoctanoyl-CoA. (S)-3-Hydroxyoctanoyl-CoA <=> trans-Oct-2-enoyl-CoA + H2O (R04746, EC 4.2.1.17). Catalysed by enoyl-CoA hydratase: CWS35_18440; 3-hydroxyacyl-CoA dehydrogenase / enoyl-CoA hydratase / 3-hydroxybutyryl-CoA epimerase: CWS35_02520, CWS35_14015, CWS35_24950.
(19) (S)-3-Hydroxyoctanoyl-CoA <=> 3-Oxooctanoyl-CoA. (S)-3-Hydroxyoctanoyl-CoA + NAD+ <=> 3-Oxooctanoyl-CoA + NADH + H+ (R04745, EC 1.1.1.35). Catalysed by 3-hydroxyacyl-CoA dehydrogenase / enoyl-CoA hydratase / 3-hydroxybutyryl-CoA epimerase: CWS35_02520, CWS35_14015, CWS35_24950; 3-hydroxyacyl-CoA dehydrogenase: CWS35_02880.
(20) 3-Oxooctanoyl-CoA <=> Hexanoyl-CoA + Acetyl-CoA. Hexanoyl-CoA + Acetyl-CoA <=> CoA + 3-Oxooctanoyl-CoA (R04747, EC 2.3.1.16). Catalysed by acetyl-CoA acyltransferase: CWS35_02870, CWS35_03180, CWS35_12620, CWS35_35910, CWS35_38495.
(21) Hexanoyl-CoA => trans-Hex-2-enoyl-CoA. Hexanoyl-CoA + FAD <=> trans-Hex-2-enoyl-CoA + FADH2 (R04751, EC 1.3.8.7, 1.3.8.8, 1.3.99.-). Catalysed by acyl-CoA dehydrogenase: CWS35_00130, CWS35_03900, CWS35_08585, CWS35_08845, CWS35_17045, CWS35_17935, CWS35_17975, CWS35_20430, CWS35_24855, CWS35_24975, CWS35_24980, CWS35_27875, CWS35_28275, CWS35_35350, CWS35_35550; long-chain-acyl-CoA dehydrogenase: CWS35_24955, CWS35_32870; acyl-CoA dehydrogenase: fadE.
(22) trans-Hex-2-enoyl-CoA <=> (S)-Hydroxyhexanoyl-CoA. (S)-Hydroxyhexanoyl-CoA <=> trans-Hex-2-enoyl-CoA + H2O (R04749, EC 4.2.1.17). Catalysed by enoyl-CoA hydratase: CWS35_18440; 3-hydroxyacyl-CoA dehydrogenase / enoyl-CoA hydratase / 3-hydroxybutyryl-CoA epimerase: CWS35_02520, CWS35_14015, CWS35_24950.
(23) (S)-Hydroxyhexanoyl-CoA <=> 3-Oxohexanoyl-CoA. (S)-Hydroxyhexanoyl-CoA + NAD+ <=> 3-Oxohexanoyl-CoA + NADH + H+ (R04748, EC 1.1.1.35). Catalysed by 3-hydroxyacyl-CoA dehydrogenase / enoyl-CoA hydratase / 3-hydroxybutyryl-CoA epimerase: CWS35_02520, CWS35_14015, CWS35_24950; 3-hydroxyacyl-CoA dehydrogenase: CWS35_02880.
(24) 3-Oxohexanoyl-CoA <=> Butanoyl-CoA + Acetyl-CoA. Acetyl-CoA + Butanoyl-CoA <=> CoA + 3-Oxohexanoyl-CoA (R01177, EC 2.3.1.16, 2.3.1.9). Catalysed by acetyl-CoA C-acetyltransferase: CWS35_02525, CWS35_04440, CWS35_14010, CWS35_17910, CWS35_20945, CWS35_27810, CWS35_27895, CWS35_32885; acetyl-CoA acyltransferase: CWS35_02870, CWS35_03180, CWS35_12620, CWS35_35910, CWS35_38495.
(25) Butanoyl-CoA => Crotonoyl-CoA. Butanoyl-CoA + FAD <=> FADH2 + Crotonoyl-CoA (R01175, EC 1.3.8.7, 1.3.99.-). Catalysed by acyl-CoA dehydrogenase: CWS35_00130, CWS35_03900, CWS35_08585, CWS35_08845, CWS35_17045, CWS35_17935, CWS35_17975, CWS35_20430, CWS35_24855, CWS35_24975, CWS35_24980, CWS35_27875, CWS35_28275, CWS35_35350, CWS35_35550; acyl-CoA dehydrogenase: fadE.
(26) Crotonoyl-CoA <=> (S)-3-Hydroxybutanoyl-CoA. (S)-3-Hydroxybutanoyl-CoA <=> Crotonoyl-CoA + H2O (R03026, EC 4.2.1.17). Catalysed by enoyl-CoA hydratase: CWS35_18440; 3-hydroxyacyl-CoA dehydrogenase / enoyl-CoA hydratase / 3-hydroxybutyryl-CoA epimerase: CWS35_02520, CWS35_14015, CWS35_24950.
(27) (S)-3-Hydroxybutanoyl-CoA <=> Acetoacetyl-CoA. (S)-3-Hydroxybutanoyl-CoA + NAD+ <=> Acetoacetyl-CoA + NADH + H+ (R01975, EC 1.1.1.35). Catalysed by 3-hydroxyacyl-CoA dehydrogenase / enoyl-CoA hydratase / 3-hydroxybutyryl-CoA epimerase: CWS35_02520, CWS35_14015, CWS35_24950; 3-hydroxyacyl-CoA dehydrogenase: CWS35_02880.
(28) Acetoacetyl-CoA <=> Acetyl-CoA. 2 Acetyl-CoA <=> CoA + Acetoacetyl-CoA (R00238, EC 2.3.1.16, 2.3.1.9). Catalysed by acetyl-CoA C-acetyltransferase: CWS35_02525, CWS35_04440, CWS35_14010, CWS35_17910, CWS35_20945, CWS35_27810, CWS35_27895, CWS35_32885; acetyl-CoA acyltransferase: CWS35_02870, CWS35_03180, CWS35_12620, CWS35_35910, CWS35_38495.

[Further reactions]
  Hexadecanoic acid <=> Palmitoyl-CoA. ATP + Hexadecanoic acid + CoA <=> AMP + Palmitoyl-CoA + Diphosphate (R01280, EC 6.2.1.3). Catalysed by long-chain-fatty-acid---CoA ligase: CWS35_01520, pimA (CWS35_02875), CWS35_03380, CWS35_08875, CWS35_08920, CWS35_10780, CWS35_13805, CWS35_14925, CWS35_14965, CWS35_16055, CWS35_17995, CWS35_27890, CWS35_28305, CWS35_31715, CWS35_35930.
  (S)-3-Hydroxybutanoyl-CoA <=> (R)-3-Hydroxybutanoyl-CoA (R03276, EC 5.1.2.3). Catalysed by 3-hydroxyacyl-CoA dehydrogenase / enoyl-CoA hydratase / 3-hydroxybutyryl-CoA epimerase: CWS35_02520, CWS35_14015, CWS35_24950.
  Acyl-carrier protein + Long-chain fatty acid <=> Long-chain acyl-[acyl-carrier protein]. ATP + Long-chain fatty acid + Acyl-carrier protein <=> AMP + Diphosphate + Long-chain acyl-[acyl-carrier protein] (R01406, EC 6.2.1.20). Catalysed by acyl-[acyl-carrier-protein]-phospholipid O-acyltransferase / long-chain-fatty-acid--[acyl-carrier-protein] ligase: CWS35_04075.
  Glutaryl-CoA => Crotonoyl-CoA. Glutaryl-CoA + FAD <=> FADH2 + Crotonoyl-CoA + CO2 (R02487, EC 1.3.8.6). Catalysed by glutaryl-CoA dehydrogenase: CWS35_13275.
  Primary alcohol <=> Aldehyde. Primary alcohol + NAD+ <=> Aldehyde + NADH + H+ (R00623, EC 1.1.1.1). Catalysed by S-(hydroxymethyl)glutathione dehydrogenase / alcohol dehydrogenase: CWS35_03220, CWS35_16200, CWS35_19250, CWS35_32585; alcohol dehydrogenase, propanol-preferring: CWS35_22285.
  Aldehyde <=> Fatty acid. Aldehyde + NAD+ + H2O <=> Fatty acid + NADH + H+ (R00631, EC 1.2.1.3). Catalysed by aldehyde dehydrogenase (NAD+): CWS35_00735, CWS35_17270, CWS35_17355, CWS35_29170.
  Fatty acid => omega-Hydroxy fatty acid. Fatty acid + Oxygen + 2 Reduced rubredoxin + 2 H+ <=> omega-Hydroxy fatty acid + 2 Oxidized rubredoxin + H2O (R01347, EC 1.14.15.3). Catalysed by alkane 1-monooxygenase: CWS35_21070.
  Oxidized rubredoxin => Reduced rubredoxin. 2 Reduced rubredoxin + NAD+ + H+ <=> 2 Oxidized rubredoxin + NADH (R02000, EC 1.18.1.3). Catalysed by 3-phenylpropionate/trans-cinnamate dioxygenase ferredoxin reductase component: CWS35_17410.
  Reduced rubredoxin + Alkane => Primary alcohol + Oxidized rubredoxin. Alkane + 2 Reduced rubredoxin + Oxygen + 2 H+ <=> 2 Oxidized rubredoxin + Primary alcohol + H2O (R02281, EC 1.14.15.3). Catalysed by alkane 1-monooxygenase: CWS35_21070.

[Modules complete in this genome]
  beta-Oxidation, acyl-CoA synthesis (M00086)
  beta-Oxidation (M00087)
